A KEGG organism pathway
Organism: Staphylococcus aureus subsp. aureus Mu50 (MRSA/VISA) (Prokaryotes > Bacteria > Bacilli > Staphylococcus)
Genes are placed on KEGG's reference pathway by orthology. The organism may not use every step.

[Genes]
secF (SAV1637): protein-export membrane protein SecDF [K12257]
secE (SAV0534): preprotein translocase subunit [K03073]
secG (SAV0778): probable protein-export membrane protein [K03075]
secY (SAV2230): preprotein translocase SecY subunit [K03076]
SAV2653: similar to preprotein translocase secY [K03076]
SAV1638: conserved hypothetical protein [K03210]
SAV2090: lipoprotein precursor [K03217]
secA (SAV0753): preprotein translocase subunit [K03070; EC 7.4.2.8]
SAV2649: preprotein translocase secA homolog [K03070; EC 7.4.2.8]
SAV1235: signal recognition particle [K03110]
ffh (SAV1237): signal recognition particle homolog [K03106; EC 3.6.5.4]
SAV0347: conserved hypothetical protein [K03116]
SAV0346: conserved hypothetical protein [K03118]

Name of this pathway: Bacterial secretion system - Staphylococcus aureus subsp. aureus Mu50 (MRSA/VISA)
KEGG pathway sav03070
Class: Environmental Information Processing > Membrane transport
